Organism: Homo sapiens

## Associated metabolites
PA(18:1(11Z)/20:4(5Z,8Z,11Z,14Z)); PA(18:1(11Z)/20:4(5Z,8Z,11Z,14Z)-OH(16R)); PA(18:1(11Z)/20:4(5Z,8Z,11Z,14Z)-OH(17)); PA(18:1(11Z)/20:4(5Z,8Z,11Z,14Z)-OH(18R)); PA(18:1(11Z)/20:4(5Z,8Z,11Z,14Z)-OH(19S)); PA(18:1(11Z)/20:4(5Z,8Z,11Z,14Z)-OH(20)); PA(18:1(11Z)/20:4(6E,8Z,11Z,13E)-2OH(5S,15S)); PA(18:1(11Z)/20:4(6E,8Z,11Z,14Z)+=O(5)); PA(18:1(11Z)/20:4(6E,8Z,11Z,14Z)-OH(5S)); PA(18:1(11Z)/20:4(6Z,8E,10E,14Z)-2OH(5S,12R)); PA(18:1(11Z)/20:4(7E,9E,11Z,13E)-3OH(5S,6R,15S)); PA(18:1(11Z)/20:4(8Z,11Z,14Z,17Z)); PA(18:1(11Z)/20:4(8Z,11Z,14Z,17Z)-2OH(5S,6R)); PA(18:1(11Z)/20:5(5Z,8Z,10E,14Z,17Z)-OH(12)); PA(18:1(11Z)/20:5(5Z,8Z,11Z,14Z,16E)-OH(18)); PA(18:1(11Z)/20:5(5Z,8Z,11Z,14Z,16E)-OH(18R)); PA(18:1(11Z)/20:5(5Z,8Z,11Z,14Z,17Z)); PA(18:1(11Z)/20:5(6E,8Z,11Z,14Z,17Z)-OH(5)); PA(18:1(11Z)/20:5(7Z,9Z,11E,13E,17Z)-3OH(5,6,15)); PA(18:1(11Z)/22:0); PA(18:1(11Z)/22:1(13Z)); PA(18:1(11Z)/22:2(13Z,16Z)); PA(18:1(11Z)/22:4(7Z,10Z,13Z,16Z)); PA(18:1(11Z)/22:5(4Z,7Z,10Z,13Z,16Z)); PA(18:1(11Z)/22:5(4Z,7Z,10Z,13Z,19Z)-O(16,17)); PA(18:1(11Z)/22:5(7Z,10Z,13Z,16Z,19Z)); PA(18:1(11Z)/22:6(4Z,7Z,10Z,12E,16Z,19Z)-OH(14)); PA(18:1(11Z)/22:6(4Z,7Z,10Z,13E,15E,19Z)-OH(17)); PA(18:1(11Z)/22:6(4Z,7Z,10Z,13Z,16Z,19Z)); PA(18:1(11Z)/22:6(4Z,7Z,11E,13Z,15E,19Z)-2OH(10S,17)); PA(18:1(11Z)/22:6(4Z,8Z,10Z,13Z,16Z,19Z)-OH(7)); PA(18:1(11Z)/22:6(5Z,7Z,10Z,13Z,16Z,19Z)-OH(4)); PA(18:1(11Z)/22:6(5Z,8E,10Z,13Z,15E,19Z)-2OH(7S, 17S)); PA(18:1(11Z)/24:0); PA(18:1(11Z)/24:1(15Z)); PA(18:1(11Z)/5-iso PGF2VI); PA(18:1(11Z)/6 keto-PGF1alpha); PA(18:1(11Z)/LTE4); PA(18:1(11Z)/PGD1); PA(18:1(11Z)/PGD2); PA(18:1(11Z)/PGE1); PA(18:1(11Z)/PGE2); PA(18:1(11Z)/PGF1alpha); PA(18:1(11Z)/PGF2alpha); PA(18:1(11Z)/PGJ2); PA(18:1(11Z)/TXB2); PA(18:1(12Z)-2OH(9,10)/10:0); PA(18:1(12Z)-2OH(9,10)/12:0); PA(18:1(12Z)-2OH(9,10)/13:0); PA(18:1(12Z)-2OH(9,10)/14:0); PA(18:1(12Z)-2OH(9,10)/14:1(9Z)); PA(18:1(12Z)-2OH(9,10)/15:0); PA(18:1(12Z)-2OH(9,10)/16:0); PA(18:1(12Z)-2OH(9,10)/16:1(9Z)); PA(18:1(12Z)-2OH(9,10)/17:0); PA(18:1(12Z)-2OH(9,10)/18:0); PA(18:1(12Z)-2OH(9,10)/18:1(11Z)); PA(18:1(12Z)-2OH(9,10)/18:1(9Z)); PA(18:1(12Z)-2OH(9,10)/18:2(9Z,11Z)); PA(18:1(12Z)-2OH(9,10)/18:2(9Z,12Z)); PA(18:1(12Z)-2OH(9,10)/18:3(6Z,9Z,12Z)); PA(18:1(12Z)-2OH(9,10)/18:3(9Z,12Z,15Z)); PA(18:1(12Z)-2OH(9,10)/18:4(6Z,9Z,12Z,15Z)); PA(18:1(12Z)-2OH(9,10)/19:0); PA(18:1(12Z)-2OH(9,10)/19:2(10Z,13Z)); PA(18:1(12Z)-2OH(9,10)/20:0); PA(18:1(12Z)-2OH(9,10)/20:1(11Z)); PA(18:1(12Z)-2OH(9,10)/20:2(11Z,14Z)); PA(18:1(12Z)-2OH(9,10)/20:3(5Z,8Z,11Z)); PA(18:1(12Z)-2OH(9,10)/20:3(8Z,11Z,14Z)); PA(18:1(12Z)-2OH(9,10)/20:4(5Z,8Z,11Z,14Z)); PA(18:1(12Z)-2OH(9,10)/20:4(8Z,11Z,14Z,17Z)); PA(18:1(12Z)-2OH(9,10)/20:5(5Z,8Z,11Z,14Z,17Z)); PA(18:1(12Z)-2OH(9,10)/21:0); PA(18:1(12Z)-2OH(9,10)/22:0); PA(18:1(12Z)-2OH(9,10)/22:1(13Z)); PA(18:1(12Z)-2OH(9,10)/22:2(13Z,16Z)); PA(18:1(12Z)-2OH(9,10)/22:4(7Z,10Z,13Z,16Z)); PA(18:1(12Z)-2OH(9,10)/22:5(4Z,7Z,10Z,13Z,16Z)); PA(18:1(12Z)-2OH(9,10)/22:5(7Z,10Z,13Z,16Z,19Z)); PA(18:1(12Z)-2OH(9,10)/22:6(4Z,7Z,10Z,13Z,16Z,19Z)); PA(18:1(12Z)-2OH(9,10)/24:0); PA(18:1(12Z)-2OH(9,10)/24:1(15Z)); PA(18:1(12Z)-2OH(9,10)/2:0); PA(18:1(12Z)-2OH(9,10)/8:0); PA(18:1(12Z)-2OH(9,10)/a-13:0); PA(18:1(12Z)-2OH(9,10)/a-15:0); PA(18:1(12Z)-2OH(9,10)/a-17:0); PA(18:1(12Z)-2OH(9,10)/a-21:0); PA(18:1(12Z)-2OH(9,10)/a-25:0); PA(18:1(12Z)-2OH(9,10)/i-12:0); PA(18:1(12Z)-2OH(9,10)/i-13:0); PA(18:1(12Z)-2OH(9,10)/i-14:0); PA(18:1(12Z)-2OH(9,10)/i-15:0); PA(18:1(12Z)-2OH(9,10)/i-16:0); PA(18:1(12Z)-2OH(9,10)/i-17:0); PA(18:1(12Z)-2OH(9,10)/i-18:0); PA(18:1(12Z)-2OH(9,10)/i-19:0); PA(18:1(12Z)-2OH(9,10)/i-20:0); PA(18:1(12Z)-2OH(9,10)/i-21:0); PA(18:1(12Z)-2OH(9,10)/i-22:0); PA(18:1(12Z)-2OH(9,10)/i-24:0); PA(18:1(12Z)-2OH(9,10)/P-16:0); PA(18:1(12Z)-O(9S,10R)/10:0); PA(18:1(12Z)-O(9S,10R)/12:0); PA(18:1(12Z)-O(9S,10R)/13:0); PA(18:1(12Z)-O(9S,10R)/14:0); PA(18:1(12Z)-O(9S,10R)/14:1(9Z)); PA(18:1(12Z)-O(9S,10R)/15:0); PA(18:1(12Z)-O(9S,10R)/16:0); PA(18:1(12Z)-O(9S,10R)/16:1(9Z)); PA(18:1(12Z)-O(9S,10R)/17:0); PA(18:1(12Z)-O(9S,10R)/18:0); PA(18:1(12Z)-O(9S,10R)/18:1(11Z)); PA(18:1(12Z)-O(9S,10R)/18:1(9Z)); PA(18:1(12Z)-O(9S,10R)/18:2(9Z,11Z)); PA(18:1(12Z)-O(9S,10R)/18:2(9Z,12Z)); PA(18:1(12Z)-O(9S,10R)/18:3(6Z,9Z,12Z)); PA(18:1(12Z)-O(9S,10R)/18:3(9Z,12Z,15Z)); PA(18:1(12Z)-O(9S,10R)/18:4(6Z,9Z,12Z,15Z)); PA(18:1(12Z)-O(9S,10R)/19:0); PA(18:1(12Z)-O(9S,10R)/19:2(10Z,13Z)); PA(18:1(12Z)-O(9S,10R)/20:0); PA(18:1(12Z)-O(9S,10R)/20:1(11Z)); PA(18:1(12Z)-O(9S,10R)/20:2(11Z,14Z)); PA(18:1(12Z)-O(9S,10R)/20:3(5Z,8Z,11Z)); PA(18:1(12Z)-O(9S,10R)/20:3(8Z,11Z,14Z)); PA(18:1(12Z)-O(9S,10R)/20:4(5Z,8Z,11Z,14Z)); PA(18:1(12Z)-O(9S,10R)/20:4(8Z,11Z,14Z,17Z)); PA(18:1(12Z)-O(9S,10R)/20:5(5Z,8Z,11Z,14Z,17Z)); PA(18:1(12Z)-O(9S,10R)/21:0); PA(18:1(12Z)-O(9S,10R)/22:0); PA(18:1(12Z)-O(9S,10R)/22:1(13Z)); PA(18:1(12Z)-O(9S,10R)/22:2(13Z,16Z)); PA(18:1(12Z)-O(9S,10R)/22:4(7Z,10Z,13Z,16Z)); PA(18:1(12Z)-O(9S,10R)/22:5(4Z,7Z,10Z,13Z,16Z)); PA(18:1(12Z)-O(9S,10R)/22:5(7Z,10Z,13Z,16Z,19Z)); PA(18:1(12Z)-O(9S,10R)/22:6(4Z,7Z,10Z,13Z,16Z,19Z)); PA(18:1(12Z)-O(9S,10R)/24:0); PA(18:1(12Z)-O(9S,10R)/24:1(15Z)); PA(18:1(12Z)-O(9S,10R)/2:0); PA(18:1(12Z)-O(9S,10R)/8:0); PA(18:1(12Z)-O(9S,10R)/a-13:0); PA(18:1(12Z)-O(9S,10R)/a-15:0); PA(18:1(12Z)-O(9S,10R)/a-17:0); PA(18:1(12Z)-O(9S,10R)/a-21:0); PA(18:1(12Z)-O(9S,10R)/a-25:0); PA(18:1(12Z)-O(9S,10R)/i-12:0); PA(18:1(12Z)-O(9S,10R)/i-13:0); PA(18:1(12Z)-O(9S,10R)/i-14:0); PA(18:1(12Z)-O(9S,10R)/i-15:0); PA(18:1(12Z)-O(9S,10R)/i-16:0); PA(18:1(12Z)-O(9S,10R)/i-17:0); PA(18:1(12Z)-O(9S,10R)/i-18:0); PA(18:1(12Z)-O(9S,10R)/i-19:0); PA(18:1(12Z)-O(9S,10R)/i-20:0); PA(18:1(12Z)-O(9S,10R)/i-21:0); PA(18:1(12Z)-O(9S,10R)/i-22:0); PA(18:1(12Z)-O(9S,10R)/i-24:0); PA(18:1(12Z)-O(9S,10R)/P-16:0); PA(18:1(9Z)-O(12,13)/10:0); PA(18:1(9Z)-O(12,13)/12:0); PA(18:1(9Z)-O(12,13)/13:0); PA(18:1(9Z)-O(12,13)/14:0); PA(18:1(9Z)-O(12,13)/14:1(9Z)); PA(18:1(9Z)-O(12,13)/15:0); PA(18:1(9Z)-O(12,13)/16:0); PA(18:1(9Z)-O(12,13)/16:1(9Z)); PA(18:1(9Z)-O(12,13)/17:0); PA(18:1(9Z)-O(12,13)/18:0); PA(18:1(9Z)-O(12,13)/18:1(11Z)); PA(18:1(9Z)-O(12,13)/18:1(9Z)); PA(18:1(9Z)-O(12,13)/18:2(9Z,11Z)); PA(18:1(9Z)-O(12,13)/18:2(9Z,12Z)); PA(18:1(9Z)-O(12,13)/18:3(6Z,9Z,12Z)); PA(18:1(9Z)-O(12,13)/18:3(9Z,12Z,15Z)); PA(18:1(9Z)-O(12,13)/18:4(6Z,9Z,12Z,15Z)); PA(18:1(9Z)-O(12,13)/19:0); PA(18:1(9Z)-O(12,13)/19:2(10Z,13Z)); PA(18:1(9Z)-O(12,13)/20:0); PA(18:1(9Z)-O(12,13)/20:1(11Z)); PA(18:1(9Z)-O(12,13)/20:2(11Z,14Z)); PA(18:1(9Z)-O(12,13)/20:3(5Z,8Z,11Z)); PA(18:1(9Z)-O(12,13)/20:3(8Z,11Z,14Z)); PA(18:1(9Z)-O(12,13)/20:4(5Z,8Z,11Z,14Z)); PA(18:1(9Z)-O(12,13)/20:4(8Z,11Z,14Z,17Z)); PA(18:1(9Z)-O(12,13)/20:5(5Z,8Z,11Z,14Z,17Z)); PA(18:1(9Z)-O(12,13)/21:0); PA(18:1(9Z)-O(12,13)/22:0); PA(18:1(9Z)-O(12,13)/22:1(13Z)); PA(18:1(9Z)-O(12,13)/22:2(13Z,16Z)); PA(18:1(9Z)-O(12,13)/22:4(7Z,10Z,13Z,16Z)); PA(18:1(9Z)-O(12,13)/22:5(4Z,7Z,10Z,13Z,16Z)); PA(18:1(9Z)-O(12,13)/22:5(7Z,10Z,13Z,16Z,19Z)); PA(18:1(9Z)-O(12,13)/22:6(4Z,7Z,10Z,13Z,16Z,19Z)); PA(18:1(9Z)-O(12,13)/24:0); PA(18:1(9Z)-O(12,13)/24:1(15Z)); PA(18:1(9Z)-O(12,13)/2:0); PA(18:1(9Z)-O(12,13)/8:0); PA(18:1(9Z)-O(12,13)/a-13:0); PA(18:1(9Z)-O(12,13)/a-15:0); PA(18:1(9Z)-O(12,13)/a-17:0); PA(18:1(9Z)-O(12,13)/a-21:0); PA(18:1(9Z)-O(12,13)/a-25:0); PA(18:1(9Z)-O(12,13)/i-12:0); PA(18:1(9Z)-O(12,13)/i-13:0); PA(18:1(9Z)-O(12,13)/i-14:0); PA(18:1(9Z)-O(12,13)/i-15:0); PA(18:1(9Z)-O(12,13)/i-16:0); PA(18:1(9Z)-O(12,13)/i-17:0); PA(18:1(9Z)-O(12,13)/i-18:0); PA(18:1(9Z)-O(12,13)/i-19:0); PA(18:1(9Z)-O(12,13)/i-20:0); PA(18:1(9Z)-O(12,13)/i-21:0); PA(18:1(9Z)-O(12,13)/i-22:0); PA(18:1(9Z)-O(12,13)/i-24:0); PA(18:1(9Z)-O(12,13)/P-16:0); PA(18:1(9Z)/14:0); PA(18:1(9Z)/14:1(9Z)); PA(18:1(9Z)/15:0); PA(18:1(9Z)/16:0); PA(18:1(9Z)/16:1(9Z)); PA(18:1(9Z)/18:0); PA(18:1(9Z)/18:1(12Z)-2OH(9,10)); PA(18:1(9Z)/18:1(12Z)-O(9S,10R)); PA(18:1(9Z)/18:1(9Z)-O(12,13)); PA(18:1(9Z)/18:2(10E,12Z)+=O(9)); PA(18:1(9Z)/18:2(9Z,11E)+=O(13)); PA(18:1(9Z)/18:2(9Z,12Z)); PA(18:1(9Z)/18:3(10,12,15)-OH(9)); PA(18:1(9Z)/18:3(6Z,9Z,12Z)); PA(18:1(9Z)/18:3(9,11,15)-OH(13)); PA(18:1(9Z)/18:3(9Z,12Z,15Z)); PA(18:1(9Z)/18:4(6Z,9Z,12Z,15Z)); PA(18:1(9Z)/20:0); PA(18:1(9Z)/20:1(11Z)); PA(18:1(9Z)/20:2(11Z,14Z)); PA(18:1(9Z)/20:3(5Z,11Z,14Z)-O(8,9)); PA(18:1(9Z)/20:3(5Z,8Z,11Z)); PA(18:1(9Z)/20:3(5Z,8Z,11Z)-O(14R,15S)); PA(18:1(9Z)/20:3(5Z,8Z,14Z)-O(11S,12R)); PA(18:1(9Z)/20:3(6,8,11)-OH(5)); PA(18:1(9Z)/20:3(8Z,11Z,14Z)); PA(18:1(9Z)/20:3(8Z,11Z,14Z)-2OH(5,6)); PA(18:1(9Z)/20:3(8Z,11Z,14Z)-O(5,6)); PA(18:1(9Z)/20:4(5E,8Z,12Z,14Z)-OH(11R)); PA(18:1(9Z)/20:4(5Z,7E,11Z,14Z)-OH(9)); PA(18:1(9Z)/20:4(5Z,8Z,10E,14Z)-OH(12S)); PA(18:1(9Z)/20:4(5Z,8Z,11Z,13E)+=O(15)); PA(18:1(9Z)/20:4(5Z,8Z,11Z,13E)-OH(15S)); PA(18:1(9Z)/20:4(5Z,8Z,11Z,14Z)); PA(18:1(9Z)/20:4(5Z,8Z,11Z,14Z)-OH(16R)); PA(18:1(9Z)/20:4(5Z,8Z,11Z,14Z)-OH(17)); PA(18:1(9Z)/20:4(5Z,8Z,11Z,14Z)-OH(18R)); PA(18:1(9Z)/20:4(5Z,8Z,11Z,14Z)-OH(19S)); PA(18:1(9Z)/20:4(5Z,8Z,11Z,14Z)-OH(20)); PA(18:1(9Z)/20:4(6E,8Z,11Z,13E)-2OH(5S,15S)); PA(18:1(9Z)/20:4(6E,8Z,11Z,14Z)+=O(5)); PA(18:1(9Z)/20:4(6E,8Z,11Z,14Z)-OH(5S)); PA(18:1(9Z)/20:4(6Z,8E,10E,14Z)-2OH(5S,12R)); PA(18:1(9Z)/20:4(7E,9E,11Z,13E)-3OH(5S,6R,15S)); PA(18:1(9Z)/20:4(8Z,11Z,14Z,17Z)); PA(18:1(9Z)/20:4(8Z,11Z,14Z,17Z)-2OH(5S,6R)); PA(18:1(9Z)/20:5(5Z,8Z,10E,14Z,17Z)-OH(12)); PA(18:1(9Z)/20:5(5Z,8Z,11Z,14Z,16E)-OH(18)); PA(18:1(9Z)/20:5(5Z,8Z,11Z,14Z,16E)-OH(18R)); PA(18:1(9Z)/20:5(5Z,8Z,11Z,14Z,17Z)); PA(18:1(9Z)/20:5(6E,8Z,11Z,14Z,17Z)-OH(5)); PA(18:1(9Z)/20:5(7Z,9Z,11E,13E,17Z)-3OH(5,6,15)); PA(18:1(9Z)/22:0); PA(18:1(9Z)/22:1(13Z)); PA(18:1(9Z)/22:2(13Z,16Z)); PA(18:1(9Z)/22:4(7Z,10Z,13Z,16Z)); PA(18:1(9Z)/22:5(4Z,7Z,10Z,13Z,16Z)); PA(18:1(9Z)/22:5(4Z,7Z,10Z,13Z,19Z)-O(16,17)); PA(18:1(9Z)/22:5(7Z,10Z,13Z,16Z,19Z)); PA(18:1(9Z)/22:6(4Z,7Z,10Z,12E,16Z,19Z)-OH(14)); PA(18:1(9Z)/22:6(4Z,7Z,10Z,13E,15E,19Z)-OH(17)); PA(18:1(9Z)/22:6(4Z,7Z,10Z,13Z,16Z,19Z)); PA(18:1(9Z)/22:6(4Z,7Z,11E,13Z,15E,19Z)-2OH(10S,17)); PA(18:1(9Z)/22:6(4Z,8Z,10Z,13Z,16Z,19Z)-OH(7)); PA(18:1(9Z)/22:6(5Z,7Z,10Z,13Z,16Z,19Z)-OH(4)); PA(18:1(9Z)/22:6(5Z,8E,10Z,13Z,15E,19Z)-2OH(7S, 17S)); PA(18:1(9Z)/24:0); PA(18:1(9Z)/24:1(15Z)); PA(18:1(9Z)/5-iso PGF2VI); PA(18:1(9Z)/6 keto-PGF1alpha); PA(18:1(9Z)/LTE4); PA(18:1(9Z)/PGD1); PA(18:1(9Z)/PGD2); PA(18:1(9Z)/PGE1); PA(18:1(9Z)/PGE2); PA(18:1(9Z)/PGF1alpha); PA(18:1(9Z)/PGF2alpha); PA(18:1(9Z)/PGJ2); PA(18:1(9Z)/TXB2); PA(18:2(10E,12Z)+=O(9)/10:0); PA(18:2(10E,12Z)+=O(9)/12:0); PA(18:2(10E,12Z)+=O(9)/13:0); PA(18:2(10E,12Z)+=O(9)/14:0); PA(18:2(10E,12Z)+=O(9)/14:1(9Z)); PA(18:2(10E,12Z)+=O(9)/15:0); PA(18:2(10E,12Z)+=O(9)/16:0); PA(18:2(10E,12Z)+=O(9)/16:1(9Z)); PA(18:2(10E,12Z)+=O(9)/17:0); PA(18:2(10E,12Z)+=O(9)/18:0); PA(18:2(10E,12Z)+=O(9)/18:1(11Z)); PA(18:2(10E,12Z)+=O(9)/18:1(9Z)); PA(18:2(10E,12Z)+=O(9)/18:2(9Z,11Z)); PA(18:2(10E,12Z)+=O(9)/18:2(9Z,12Z)); PA(18:2(10E,12Z)+=O(9)/18:3(6Z,9Z,12Z)); PA(18:2(10E,12Z)+=O(9)/18:3(9Z,12Z,15Z)); PA(18:2(10E,12Z)+=O(9)/18:4(6Z,9Z,12Z,15Z)); PA(18:2(10E,12Z)+=O(9)/19:0); PA(18:2(10E,12Z)+=O(9)/19:2(10Z,13Z)); PA(18:2(10E,12Z)+=O(9)/20:0); PA(18:2(10E,12Z)+=O(9)/20:1(11Z)); PA(18:2(10E,12Z)+=O(9)/20:2(11Z,14Z)); PA(18:2(10E,12Z)+=O(9)/20:3(5Z,8Z,11Z)); PA(18:2(10E,12Z)+=O(9)/20:3(8Z,11Z,14Z)); PA(18:2(10E,12Z)+=O(9)/20:4(5Z,8Z,11Z,14Z)); PA(18:2(10E,12Z)+=O(9)/20:4(8Z,11Z,14Z,17Z)); PA(18:2(10E,12Z)+=O(9)/20:5(5Z,8Z,11Z,14Z,17Z)); PA(18:2(10E,12Z)+=O(9)/21:0); PA(18:2(10E,12Z)+=O(9)/22:0); PA(18:2(10E,12Z)+=O(9)/22:1(13Z)); PA(18:2(10E,12Z)+=O(9)/22:2(13Z,16Z)); PA(18:2(10E,12Z)+=O(9)/22:4(7Z,10Z,13Z,16Z)); PA(18:2(10E,12Z)+=O(9)/22:5(4Z,7Z,10Z,13Z,16Z)); PA(18:2(10E,12Z)+=O(9)/22:5(7Z,10Z,13Z,16Z,19Z)); PA(18:2(10E,12Z)+=O(9)/22:6(4Z,7Z,10Z,13Z,16Z,19Z)); PA(18:2(10E,12Z)+=O(9)/24:0); PA(18:2(10E,12Z)+=O(9)/24:1(15Z)); PA(18:2(10E,12Z)+=O(9)/2:0); PA(18:2(10E,12Z)+=O(9)/8:0); PA(18:2(10E,12Z)+=O(9)/a-13:0); PA(18:2(10E,12Z)+=O(9)/a-15:0); PA(18:2(10E,12Z)+=O(9)/a-17:0); PA(18:2(10E,12Z)+=O(9)/a-21:0); PA(18:2(10E,12Z)+=O(9)/a-25:0); PA(18:2(10E,12Z)+=O(9)/i-12:0); PA(18:2(10E,12Z)+=O(9)/i-13:0); PA(18:2(10E,12Z)+=O(9)/i-14:0); PA(18:2(10E,12Z)+=O(9)/i-15:0); PA(18:2(10E,12Z)+=O(9)/i-16:0); PA(18:2(10E,12Z)+=O(9)/i-17:0); PA(18:2(10E,12Z)+=O(9)/i-18:0); PA(18:2(10E,12Z)+=O(9)/i-19:0); PA(18:2(10E,12Z)+=O(9)/i-20:0); PA(18:2(10E,12Z)+=O(9)/i-21:0); PA(18:2(10E,12Z)+=O(9)/i-22:0); PA(18:2(10E,12Z)+=O(9)/i-24:0); PA(18:2(10E,12Z)+=O(9)/P-16:0); PA(18:2(9Z,11E)+=O(13)/10:0); PA(18:2(9Z,11E)+=O(13)/12:0); PA(18:2(9Z,11E)+=O(13)/13:0); PA(18:2(9Z,11E)+=O(13)/14:0); PA(18:2(9Z,11E)+=O(13)/14:1(9Z)); PA(18:2(9Z,11E)+=O(13)/15:0); PA(18:2(9Z,11E)+=O(13)/16:0); PA(18:2(9Z,11E)+=O(13)/16:1(9Z)); PA(18:2(9Z,11E)+=O(13)/17:0); PA(18:2(9Z,11E)+=O(13)/18:0); PA(18:2(9Z,11E)+=O(13)/18:1(11Z)); PA(18:2(9Z,11E)+=O(13)/18:1(9Z)); PA(18:2(9Z,11E)+=O(13)/18:2(9Z,11Z)); PA(18:2(9Z,11E)+=O(13)/18:2(9Z,12Z)); PA(18:2(9Z,11E)+=O(13)/18:3(6Z,9Z,12Z)); PA(18:2(9Z,11E)+=O(13)/18:3(9Z,12Z,15Z)); PA(18:2(9Z,11E)+=O(13)/18:4(6Z,9Z,12Z,15Z)); PA(18:2(9Z,11E)+=O(13)/19:0); PA(18:2(9Z,11E)+=O(13)/19:2(10Z,13Z)); PA(18:2(9Z,11E)+=O(13)/20:0); PA(18:2(9Z,11E)+=O(13)/20:1(11Z)); PA(18:2(9Z,11E)+=O(13)/20:2(11Z,14Z)); PA(18:2(9Z,11E)+=O(13)/20:3(5Z,8Z,11Z)); PA(18:2(9Z,11E)+=O(13)/20:3(8Z,11Z,14Z)); PA(18:2(9Z,11E)+=O(13)/20:4(5Z,8Z,11Z,14Z)); PA(18:2(9Z,11E)+=O(13)/20:4(8Z,11Z,14Z,17Z)); PA(18:2(9Z,11E)+=O(13)/20:5(5Z,8Z,11Z,14Z,17Z)); PA(18:2(9Z,11E)+=O(13)/21:0); PA(18:2(9Z,11E)+=O(13)/22:0); PA(18:2(9Z,11E)+=O(13)/22:1(13Z)); PA(18:2(9Z,11E)+=O(13)/22:2(13Z,16Z)); PA(18:2(9Z,11E)+=O(13)/22:4(7Z,10Z,13Z,16Z)); PA(18:2(9Z,11E)+=O(13)/22:5(4Z,7Z,10Z,13Z,16Z)); PA(18:2(9Z,11E)+=O(13)/22:5(7Z,10Z,13Z,16Z,19Z)); PA(18:2(9Z,11E)+=O(13)/22:6(4Z,7Z,10Z,13Z,16Z,19Z)); PA(18:2(9Z,11E)+=O(13)/24:0); PA(18:2(9Z,11E)+=O(13)/24:1(15Z)); PA(18:2(9Z,11E)+=O(13)/2:0); PA(18:2(9Z,11E)+=O(13)/8:0); PA(18:2(9Z,11E)+=O(13)/a-13:0); PA(18:2(9Z,11E)+=O(13)/a-15:0); PA(18:2(9Z,11E)+=O(13)/a-17:0); PA(18:2(9Z,11E)+=O(13)/a-21:0); PA(18:2(9Z,11E)+=O(13)/a-25:0); PA(18:2(9Z,11E)+=O(13)/i-12:0); PA(18:2(9Z,11E)+=O(13)/i-13:0); PA(18:2(9Z,11E)+=O(13)/i-14:0); PA(18:2(9Z,11E)+=O(13)/i-15:0); PA(18:2(9Z,11E)+=O(13)/i-16:0); PA(18:2(9Z,11E)+=O(13)/i-17:0); PA(18:2(9Z,11E)+=O(13)/i-18:0); PA(18:2(9Z,11E)+=O(13)/i-19:0); PA(18:2(9Z,11E)+=O(13)/i-20:0); PA(18:2(9Z,11E)+=O(13)/i-21:0); PA(18:2(9Z,11E)+=O(13)/i-22:0); PA(18:2(9Z,11E)+=O(13)/i-24:0); PA(18:2(9Z,11E)+=O(13)/P-16:0); PA(18:2(9Z,11Z)/18:1(12Z)-2OH(9,10)); PA(18:2(9Z,11Z)/18:1(12Z)-O(9S,10R)); PA(18:2(9Z,11Z)/18:1(9Z)-O(12,13)); PA(18:2(9Z,11Z)/18:2(10E,12Z)+=O(9)); PA(18:2(9Z,11Z)/18:2(9Z,11E)+=O(13)); PA(18:2(9Z,11Z)/18:3(10,12,15)-OH(9)); PA(18:2(9Z,11Z)/18:3(9,11,15)-OH(13)); PA(18:2(9Z,11Z)/20:3(5Z,11Z,14Z)-O(8,9)); PA(18:2(9Z,11Z)/20:3(5Z,8Z,11Z)-O(14R,15S)); PA(18:2(9Z,11Z)/20:3(5Z,8Z,14Z)-O(11S,12R)); PA(18:2(9Z,11Z)/20:3(6,8,11)-OH(5)); PA(18:2(9Z,11Z)/20:3(8Z,11Z,14Z)-2OH(5,6)); PA(18:2(9Z,11Z)/20:3(8Z,11Z,14Z)-O(5,6)); PA(18:2(9Z,11Z)/20:4(5E,8Z,12Z,14Z)-OH(11R)); PA(18:2(9Z,11Z)/20:4(5Z,7E,11Z,14Z)-OH(9)); PA(18:2(9Z,11Z)/20:4(5Z,8Z,10E,14Z)-OH(12S)); PA(18:2(9Z,11Z)/20:4(5Z,8Z,11Z,13E)+=O(15)); PA(18:2(9Z,11Z)/20:4(5Z,8Z,11Z,13E)-OH(15S)); PA(18:2(9Z,11Z)/20:4(5Z,8Z,11Z,14Z)-OH(16R)); PA(18:2(9Z,11Z)/20:4(5Z,8Z,11Z,14Z)-OH(17)); PA(18:2(9Z,11Z)/20:4(5Z,8Z,11Z,14Z)-OH(18R)); PA(18:2(9Z,11Z)/20:4(5Z,8Z,11Z,14Z)-OH(19S)); PA(18:2(9Z,11Z)/20:4(5Z,8Z,11Z,14Z)-OH(20)); PA(18:2(9Z,11Z)/20:4(6E,8Z,11Z,13E)-2OH(5S,15S)); PA(18:2(9Z,11Z)/20:4(6E,8Z,11Z,14Z)+=O(5)); PA(18:2(9Z,11Z)/20:4(6E,8Z,11Z,14Z)-OH(5S)); PA(18:2(9Z,11Z)/20:4(6Z,8E,10E,14Z)-2OH(5S,12R)); PA(18:2(9Z,11Z)/20:4(7E,9E,11Z,13E)-3OH(5S,6R,15S)); PA(18:2(9Z,11Z)/20:4(8Z,11Z,14Z,17Z)-2OH(5S,6R)); PA(18:2(9Z,11Z)/20:5(5Z,8Z,10E,14Z,17Z)-OH(12)); PA(18:2(9Z,11Z)/20:5(5Z,8Z,11Z,14Z,16E)-OH(18)); PA(18:2(9Z,11Z)/20:5(5Z,8Z,11Z,14Z,16E)-OH(18R)); PA(18:2(9Z,11Z)/20:5(6E,8Z,11Z,14Z,17Z)-OH(5)); PA(18:2(9Z,11Z)/20:5(7Z,9Z,11E,13E,17Z)-3OH(5,6,15)); PA(18:2(9Z,11Z)/22:5(4Z,7Z,10Z,13Z,19Z)-O(16,17)); PA(18:2(9Z,11Z)/22:6(4Z,7Z,10Z,12E,16Z,19Z)-OH(14)); PA(18:2(9Z,11Z)/22:6(4Z,7Z,10Z,13E,15E,19Z)-OH(17)); PA(18:2(9Z,11Z)/22:6(4Z,7Z,11E,13Z,15E,19Z)-2OH(10S,17)); PA(18:2(9Z,11Z)/22:6(4Z,8Z,10Z,13Z,16Z,19Z)-OH(7)); PA(18:2(9Z,11Z)/22:6(5Z,7Z,10Z,13Z,16Z,19Z)-OH(4)); PA(18:2(9Z,11Z)/22:6(5Z,8E,10Z,13Z,15E,19Z)-2OH(7S, 17S)); PA(18:2(9Z,11Z)/5-iso PGF2VI); PA(18:2(9Z,11Z)/6 keto-PGF1alpha); PA(18:2(9Z,11Z)/LTE4); PA(18:2(9Z,11Z)/PGD1); PA(18:2(9Z,11Z)/PGD2); PA(18:2(9Z,11Z)/PGE1); PA(18:2(9Z,11Z)/PGE2); PA(18:2(9Z,11Z)/PGF1alpha); PA(18:2(9Z,11Z)/PGF2alpha); PA(18:2(9Z,11Z)/PGJ2); PA(18:2(9Z,11Z)/TXB2); PA(18:2(9Z,12Z)/14:0); PA(18:2(9Z,12Z)/14:1(9Z)); PA(18:2(9Z,12Z)/15:0); PA(18:2(9Z,12Z)/16:0); PA(18:2(9Z,12Z)/16:1(9Z)); PA(18:2(9Z,12Z)/18:0); PA(18:2(9Z,12Z)/18:1(11Z)); PA(18:2(9Z,12Z)/18:1(12Z)-2OH(9,10)); PA(18:2(9Z,12Z)/18:1(12Z)-O(9S,10R)); PA(18:2(9Z,12Z)/18:1(9Z)); PA(18:2(9Z,12Z)/18:1(9Z)-O(12,13)); PA(18:2(9Z,12Z)/18:2(10E,12Z)+=O(9)); PA(18:2(9Z,12Z)/18:2(9Z,11E)+=O(13)); PA(18:2(9Z,12Z)/18:2(9Z,12Z)); PA(18:2(9Z,12Z)/18:3(10,12,15)-OH(9)); PA(18:2(9Z,12Z)/18:3(6Z,9Z,12Z)); PA(18:2(9Z,12Z)/18:3(9,11,15)-OH(13)); PA(18:2(9Z,12Z)/18:3(9Z,12Z,15Z)); PA(18:2(9Z,12Z)/18:4(6Z,9Z,12Z,15Z)); PA(18:2(9Z,12Z)/20:0); PA(18:2(9Z,12Z)/20:1(11Z)); PA(18:2(9Z,12Z)/20:2(11Z,14Z)); PA(18:2(9Z,12Z)/20:3(5Z,11Z,14Z)-O(8,9)); PA(18:2(9Z,12Z)/20:3(5Z,8Z,11Z)); PA(18:2(9Z,12Z)/20:3(5Z,8Z,11Z)-O(14R,15S)); PA(18:2(9Z,12Z)/20:3(5Z,8Z,14Z)-O(11S,12R)); PA(18:2(9Z,12Z)/20:3(6,8,11)-OH(5)); PA(18:2(9Z,12Z)/20:3(8Z,11Z,14Z)); PA(18:2(9Z,12Z)/20:3(8Z,11Z,14Z)-2OH(5,6)); PA(18:2(9Z,12Z)/20:3(8Z,11Z,14Z)-O(5,6)); PA(18:2(9Z,12Z)/20:4(5E,8Z,12Z,14Z)-OH(11R)); PA(18:2(9Z,12Z)/20:4(5Z,7E,11Z,14Z)-OH(9)); PA(18:2(9Z,12Z)/20:4(5Z,8Z,10E,14Z)-OH(12S)); PA(18:2(9Z,12Z)/20:4(5Z,8Z,11Z,13E)+=O(15)); PA(18:2(9Z,12Z)/20:4(5Z,8Z,11Z,13E)-OH(15S)); PA(18:2(9Z,12Z)/20:4(5Z,8Z,11Z,14Z)); PA(18:2(9Z,12Z)/20:4(5Z,8Z,11Z,14Z)-OH(16R)); PA(18:2(9Z,12Z)/20:4(5Z,8Z,11Z,14Z)-OH(17)); PA(18:2(9Z,12Z)/20:4(5Z,8Z,11Z,14Z)-OH(18R)); PA(18:2(9Z,12Z)/20:4(5Z,8Z,11Z,14Z)-OH(19S)); PA(18:2(9Z,12Z)/20:4(5Z,8Z,11Z,14Z)-OH(20)); PA(18:2(9Z,12Z)/20:4(6E,8Z,11Z,13E)-2OH(5S,15S)); PA(18:2(9Z,12Z)/20:4(6E,8Z,11Z,14Z)+=O(5)); PA(18:2(9Z,12Z)/20:4(6E,8Z,11Z,14Z)-OH(5S)); PA(18:2(9Z,12Z)/20:4(6Z,8E,10E,14Z)-2OH(5S,12R)); PA(18:2(9Z,12Z)/20:4(7E,9E,11Z,13E)-3OH(5S,6R,15S)); PA(18:2(9Z,12Z)/20:4(8Z,11Z,14Z,17Z)); PA(18:2(9Z,12Z)/20:4(8Z,11Z,14Z,17Z)-2OH(5S,6R)); PA(18:2(9Z,12Z)/20:5(5Z,8Z,10E,14Z,17Z)-OH(12)); PA(18:2(9Z,12Z)/20:5(5Z,8Z,11Z,14Z,16E)-OH(18)); PA(18:2(9Z,12Z)/20:5(5Z,8Z,11Z,14Z,16E)-OH(18R)); PA(18:2(9Z,12Z)/20:5(5Z,8Z,11Z,14Z,17Z)); PA(18:2(9Z,12Z)/20:5(6E,8Z,11Z,14Z,17Z)-OH(5)); PA(18:2(9Z,12Z)/20:5(7Z,9Z,11E,13E,17Z)-3OH(5,6,15)); PA(18:2(9Z,12Z)/22:0); PA(18:2(9Z,12Z)/22:1(13Z)); PA(18:2(9Z,12Z)/22:2(13Z,16Z)); PA(18:2(9Z,12Z)/22:4(7Z,10Z,13Z,16Z)); PA(18:2(9Z,12Z)/22:5(4Z,7Z,10Z,13Z,16Z)); PA(18:2(9Z,12Z)/22:5(4Z,7Z,10Z,13Z,19Z)-O(16,17)); PA(18:2(9Z,12Z)/22:5(7Z,10Z,13Z,16Z,19Z)); PA(18:2(9Z,12Z)/22:6(4Z,7Z,10Z,12E,16Z,19Z)-OH(14)); PA(18:2(9Z,12Z)/22:6(4Z,7Z,10Z,13E,15E,19Z)-OH(17)); PA(18:2(9Z,12Z)/22:6(4Z,7Z,10Z,13Z,16Z,19Z)); PA(18:2(9Z,12Z)/22:6(4Z,7Z,11E,13Z,15E,19Z)-2OH(10S,17)); PA(18:2(9Z,12Z)/22:6(4Z,8Z,10Z,13Z,16Z,19Z)-OH(7)); PA(18:2(9Z,12Z)/22:6(5Z,7Z,10Z,13Z,16Z,19Z)-OH(4)); PA(18:2(9Z,12Z)/22:6(5Z,8E,10Z,13Z,15E,19Z)-2OH(7S, 17S)); PA(18:2(9Z,12Z)/24:0); PA(18:2(9Z,12Z)/24:1(15Z)); PA(18:2(9Z,12Z)/5-iso PGF2VI); PA(18:2(9Z,12Z)/6 keto-PGF1alpha); PA(18:2(9Z,12Z)/LTE4); PA(18:2(9Z,12Z)/PGD1); PA(18:2(9Z,12Z)/PGD2); PA(18:2(9Z,12Z)/PGE1); PA(18:2(9Z,12Z)/PGE2); PA(18:2(9Z,12Z)/PGF1alpha); PA(18:2(9Z,12Z)/PGF2alpha); PA(18:2(9Z,12Z)/PGJ2); PA(18:2(9Z,12Z)/TXB2); PA(18:3(10,12,15)-OH(9)/10:0); PA(18:3(10,12,15)-OH(9)/12:0); PA(18:3(10,12,15)-OH(9)/13:0); PA(18:3(10,12,15)-OH(9)/14:0); PA(18:3(10,12,15)-OH(9)/14:1(9Z)); PA(18:3(10,12,15)-OH(9)/15:0); PA(18:3(10,12,15)-OH(9)/16:0); PA(18:3(10,12,15)-OH(9)/16:1(9Z)); PA(18:3(10,12,15)-OH(9)/17:0); PA(18:3(10,12,15)-OH(9)/18:0); PA(18:3(10,12,15)-OH(9)/18:1(11Z)); PA(18:3(10,12,15)-OH(9)/18:1(9Z)); PA(18:3(10,12,15)-OH(9)/18:2(9Z,11Z)); PA(18:3(10,12,15)-OH(9)/18:2(9Z,12Z)); PA(18:3(10,12,15)-OH(9)/18:3(6Z,9Z,12Z)); PA(18:3(10,12,15)-OH(9)/18:3(9Z,12Z,15Z)); PA(18:3(10,12,15)-OH(9)/18:4(6Z,9Z,12Z,15Z)); PA(18:3(10,12,15)-OH(9)/19:0); PA(18:3(10,12,15)-OH(9)/19:2(10Z,13Z)); PA(18:3(10,12,15)-OH(9)/20:0); PA(18:3(10,12,15)-OH(9)/20:1(11Z)); PA(18:3(10,12,15)-OH(9)/20:2(11Z,14Z)); PA(18:3(10,12,15)-OH(9)/20:3(5Z,8Z,11Z)); PA(18:3(10,12,15)-OH(9)/20:3(8Z,11Z,14Z)); PA(18:3(10,12,15)-OH(9)/20:4(5Z,8Z,11Z,14Z)); PA(18:3(10,12,15)-OH(9)/20:4(8Z,11Z,14Z,17Z)); PA(18:3(10,12,15)-OH(9)/20:5(5Z,8Z,11Z,14Z,17Z)); PA(18:3(10,12,15)-OH(9)/21:0); PA(18:3(10,12,15)-OH(9)/22:0); PA(18:3(10,12,15)-OH(9)/22:1(13Z)); PA(18:3(10,12,15)-OH(9)/22:2(13Z,16Z)); PA(18:3(10,12,15)-OH(9)/22:4(7Z,10Z,13Z,16Z)); PA(18:3(10,12,15)-OH(9)/22:5(4Z,7Z,10Z,13Z,16Z)); PA(18:3(10,12,15)-OH(9)/22:5(7Z,10Z,13Z,16Z,19Z)); PA(18:3(10,12,15)-OH(9)/22:6(4Z,7Z,10Z,13Z,16Z,19Z)); PA(18:3(10,12,15)-OH(9)/24:0); PA(18:3(10,12,15)-OH(9)/24:1(15Z)); PA(18:3(10,12,15)-OH(9)/2:0); PA(18:3(10,12,15)-OH(9)/8:0); PA(18:3(10,12,15)-OH(9)/a-13:0); PA(18:3(10,12,15)-OH(9)/a-15:0); PA(18:3(10,12,15)-OH(9)/a-17:0); PA(18:3(10,12,15)-OH(9)/a-21:0); PA(18:3(10,12,15)-OH(9)/a-25:0); PA(18:3(10,12,15)-OH(9)/i-12:0); PA(18:3(10,12,15)-OH(9)/i-13:0); PA(18:3(10,12,15)-OH(9)/i-14:0); PA(18:3(10,12,15)-OH(9)/i-15:0); PA(18:3(10,12,15)-OH(9)/i-16:0); PA(18:3(10,12,15)-OH(9)/i-17:0); PA(18:3(10,12,15)-OH(9)/i-18:0); PA(18:3(10,12,15)-OH(9)/i-19:0); PA(18:3(10,12,15)-OH(9)/i-20:0); PA(18:3(10,12,15)-OH(9)/i-21:0); PA(18:3(10,12,15)-OH(9)/i-22:0); PA(18:3(10,12,15)-OH(9)/i-24:0); PA(18:3(10,12,15)-OH(9)/P-16:0); PA(18:3(6Z,9Z,12Z)/14:0); PA(18:3(6Z,9Z,12Z)/14:1(9Z)); PA(18:3(6Z,9Z,12Z)/15:0); PA(18:3(6Z,9Z,12Z)/16:0); PA(18:3(6Z,9Z,12Z)/16:1(9Z)); PA(18:3(6Z,9Z,12Z)/18:0); PA(18:3(6Z,9Z,12Z)/18:1(11Z)); PA(18:3(6Z,9Z,12Z)/18:1(12Z)-2OH(9,10)); PA(18:3(6Z,9Z,12Z)/18:1(12Z)-O(9S,10R)); PA(18:3(6Z,9Z,12Z)/18:1(9Z)); PA(18:3(6Z,9Z,12Z)/18:1(9Z)-O(12,13)); PA(18:3(6Z,9Z,12Z)/18:2(10E,12Z)+=O(9)); PA(18:3(6Z,9Z,12Z)/18:2(9Z,11E)+=O(13)); PA(18:3(6Z,9Z,12Z)/18:2(9Z,12Z)); PA(18:3(6Z,9Z,12Z)/18:3(10,12,15)-OH(9)); PA(18:3(6Z,9Z,12Z)/18:3(6Z,9Z,12Z)); PA(18:3(6Z,9Z,12Z)/18:3(9Z,12Z,15Z)); PA(18:3(6Z,9Z,12Z)/18:4(6Z,9Z,12Z,15Z)); PA(18:3(6Z,9Z,12Z)/20:0); PA(18:3(6Z,9Z,12Z)/20:1(11Z)); PA(18:3(6Z,9Z,12Z)/20:2(11Z,14Z)); PA(18:3(6Z,9Z,12Z)/20:3(5Z,11Z,14Z)-O(8,9)); PA(18:3(6Z,9Z,12Z)/20:3(5Z,8Z,11Z)); PA(18:3(6Z,9Z,12Z)/20:3(5Z,8Z,11Z)-O(14R,15S)); PA(18:3(6Z,9Z,12Z)/20:3(5Z,8Z,14Z)-O(11S,12R)); PA(18:3(6Z,9Z,12Z)/20:3(6,8,11)-OH(5)); PA(18:3(6Z,9Z,12Z)/20:3(8Z,11Z,14Z)); PA(18:3(6Z,9Z,12Z)/20:3(8Z,11Z,14Z)-2OH(5,6)); PA(18:3(6Z,9Z,12Z)/20:3(8Z,11Z,14Z)-O(5,6)); PA(18:3(6Z,9Z,12Z)/20:4(5E,8Z,12Z,14Z)-OH(11R)); PA(18:3(6Z,9Z,12Z)/20:4(5Z,7E,11Z,14Z)-OH(9)); PA(18:3(6Z,9Z,12Z)/20:4(5Z,8Z,10E,14Z)-OH(12S)); PA(18:3(6Z,9Z,12Z)/20:4(5Z,8Z,11Z,13E)+=O(15)); PA(18:3(6Z,9Z,12Z)/20:4(5Z,8Z,11Z,13E)-OH(15S)); PA(18:3(6Z,9Z,12Z)/20:4(5Z,8Z,11Z,14Z)); PA(18:3(6Z,9Z,12Z)/20:4(5Z,8Z,11Z,14Z)-OH(16R)); PA(18:3(6Z,9Z,12Z)/20:4(5Z,8Z,11Z,14Z)-OH(17)); PA(18:3(6Z,9Z,12Z)/20:4(5Z,8Z,11Z,14Z)-OH(18R)); PA(18:3(6Z,9Z,12Z)/20:4(5Z,8Z,11Z,14Z)-OH(19S)); PA(18:3(6Z,9Z,12Z)/20:4(5Z,8Z,11Z,14Z)-OH(20))

Protein: Arf-GAP with GTPase, ANK repeat and PH domain-containing protein 2 (gene AGAP2, UniProt Q99490, HMDBP01603, locus 12q14.1); also called AGAP-2, Centaurin-gamma-1, Cnt-g1, GGAP2, GTP-binding and GTPase-activating protein 2, PIKE, Phosphatidylinositol-3-kinase enhancer (part 2 of 11)